Umetamodel (rlr2931/effective-tribble): Pentose phosphate pathway
Organism: an organism or community that the file does not name
5 reactions.
The model file names no subsystems; reactions are grouped by the subsystem or pathway that their identifiers have in BiGG, VMH, KEGG or MetaCyc, so a group may be only a fragment of its pathway.

1. sedoheptulose 7 phosphate D glyceraldehyde 3 phosphate glyceronetransferase (rxn01333), EC 2.2.1.2
   Glyceraldehyde3-phosphate + Sedoheptulose7-phosphate <-> D-Erythrose4-phosphate + D-fructose-6-phosphate  (cytosol)

2. Sedoheptulose 7 phosphate D glyceraldehyde 3 phosphate glycolaldehyde transferase (rxn01200), EC 2.2.1.1
   Glyceraldehyde3-phosphate + Sedoheptulose7-phosphate <-> ribose-5-phosphate + D-Xylulose5-phosphate  (cytosol)

3. D ribose 5 phosphate aldose ketose isomerase (rxn00777), EC 5.3.1.6
   ribose-5-phosphate <-> D-Ribulose5-phosphate  (cytosol)

4. D-Ribulose-5-phosphate 3-epimerase (rxn01116), EC 5.1.3.1
   D-Ribulose5-phosphate <-> D-Xylulose5-phosphate  (cytosol)

5. ATP D ribose 5 phosphate diphosphotransferase (rxn00770), EC 2.7.6.1
   ribose-5-phosphate + ATP <-> H+ + PRPP + AMP  (cytosol)